Arginine biosynthesis - Zobellella sp. An-6
KEGG pathway zon00220
Organism: Zobellella sp. An-6 (Prokaryotes > Bacteria > other Gammaproteobacteria > Aeromonadales)
Projected from a reference pathway through KEGG orthologs, so not all of it need apply to this organism.
Only part of this genome's gene assignments is listed here.
Class: Metabolism > Amino acid metabolism

## Reactions
* L-Glutamine => Carbamoyl phosphate. 2 ATP + L-Glutamine + HCO3- + H2O <=> 2 ADP + Orthophosphate + L-Glutamate + Carbamoyl phosphate (R00575, EC 6.3.5.5). Catalysed by carbamoyl-phosphate synthase large subunit: carB (ACT7DK_13685); carbamoyl-phosphate synthase small subunit: carA (ACT7DK_13690).
* L-Glutamine => Ammonia. L-Glutamine + H2O <=> L-Glutamate + Ammonia (R00256, EC 6.3.5.5). Catalysed by carbamoyl-phosphate synthase large subunit: carB; carbamoyl-phosphate synthase small subunit: carA.
* Urea => Ammonia + HCO3-. Urea + 2 H2O <=> HCO3- + 2 Ammonia (R13420, EC 3.5.1.5). Catalysed by urease subunit alpha: ureC (ACT7DK_07250); urease subunit gamma: ureA (ACT7DK_07240).
